A KEGG organism pathway
Organism: Methylococcus geothermalis (Prokaryotes > Bacteria > other Gammaproteobacteria > Methylococcus)
Genes are placed on KEGG's reference pathway by orthology. The organism may not use every step.
Only part of this genome's gene assignments is listed here.

## Reactions
  trans-Cinnamate => cis-3-(3-Carboxyethenyl)-3,5-cyclohexadiene-1,2-diol. trans-Cinnamate + Oxygen + NADH + H+ <=> cis-3-(3-Carboxyethenyl)-3,5-cyclohexadiene-1,2-diol + NAD+ (R06783, EC 1.14.12.19). Catalysed by 3-phenylpropionate/trans-cinnamate dioxygenase ferredoxin reductase component: GNH96_00485; 3-phenylpropionate/trans-cinnamate dioxygenase ferredoxin component: GNH96_08610.
  Toluene => Benzyl alcohol. Benzyl alcohol + 2 Oxidized ferredoxin + H2O <=> Toluene + Oxygen + 2 Reduced ferredoxin + 2 H+ (R02550, EC 1.14.15.26, 1.14.13.-). Catalysed by toluene monooxygenase system ferredoxin subunit: GNH96_03875, GNH96_15290.
  2-Carboxy-2,5-dihydro-5-oxofuran-2-acetate => 2-Oxo-2,3-dihydrofuran-5-acetate. 2-Carboxy-2,5-dihydro-5-oxofuran-2-acetate <=> 2-Oxo-2,3-dihydrofuran-5-acetate + CO2 (R03470, EC 4.1.1.44). Catalysed by 4-carboxymuconolactone decarboxylase: GNH96_01615.
  Toluene => 3-Cresol. Toluene + Oxygen + NADPH + H+ <=> 3-Cresol + NADP+ + H2O (R03562, EC 1.14.13.-). Catalysed by toluene monooxygenase system ferredoxin subunit: GNH96_03875, GNH96_15290.
  Toluene => 4-Cresol. Toluene + NADH + H+ + Oxygen <=> 4-Cresol + NAD+ + H2O (R05666, EC 1.14.13.236). Catalysed by toluene monooxygenase system ferredoxin subunit: GNH96_03875, GNH96_15290.
  Phenol => 4-Hydroxybenzoate. 4-Hydroxybenzoate <=> Phenol + CO2 (R01238, EC 4.1.1.61). Catalysed by flavin prenyltransferase: GNH96_09825.
  Methane => Methanol. Methane + Oxygen + NADH + H+ <=> Methanol + NAD+ + H2O (R01142, EC 1.14.13.25). Catalysed by methane monooxygenase component A alpha chain: GNH96_11980; methane monooxygenase component A beta chain: GNH96_11975; methane monooxygenase component A gamma chain: GNH96_11965; methane monooxygenase regulatory protein B: GNH96_11970; methane monooxygenase component C: GNH96_11955; methane monooxygenase component D: mmoD (GNH96_11960).
  Phenylpropanoate => cis-3-(Carboxy-ethyl)-3,5-cyclo-hexadiene-1,2-diol. Phenylpropanoate + Oxygen + NADH + H+ <=> cis-3-(Carboxy-ethyl)-3,5-cyclo-hexadiene-1,2-diol + NAD+ (R06782, EC 1.14.12.19). Catalysed by 3-phenylpropionate/trans-cinnamate dioxygenase ferredoxin reductase component: GNH96_00485; 3-phenylpropionate/trans-cinnamate dioxygenase ferredoxin component: GNH96_08610.
  1-Hydroxymethylnaphthalene => 1-Naphthaldehyde. 1-Hydroxymethylnaphthalene + NAD+ <=> 1-Naphthaldehyde + NADH + H+ (R06917, EC 1.1.1.1). Catalysed by alcohol dehydrogenase, propanol-preferring: GNH96_04355.
  (2-Naphthyl)methanol => 2-Naphthaldehyde. (2-Naphthyl)methanol + NAD+ <=> 2-Naphthaldehyde + NADH + H+ (R06927, EC 1.1.1.1). Catalysed by alcohol dehydrogenase, propanol-preferring: GNH96_04355.

This pathway is Degradation of aromatic compounds - Methylococcus geothermalis.
KEGG pathway metu01220
Class: Pathway map

Microorganisms are known to be capable of degrading diverse chemical substances including man-made chemicals in the environment that are mostly aromatic compounds. This diagram illustrates combination patterns of reaction modules for biodegradation of aromatic compounds, consisting of three main types of ring dihydroxylation modules, followed by meta- or ortho-cleavage modules, together with an optional preprocessing module for converting methyl group to carboxyl group on the aromatic ring.

## Modules complete in this genome
  Methane oxidation, methanotroph, methane => formaldehyde (M00174)
